AGORA2 Escherichia coli 95 0183: Fluorobenzoate degradation
Organism: Escherichia coli 95 0183
3 reactions and 1 gene.

- 3-Fluorocyclohexadiene-cis,cis-1,2-diol-1-carboxylate + NAD+ => 3-Fluorocatechol + CO2 + NADH in the cytosol. 3-fluorocyclohexadiene-cis,cis-1,2-diol-1-carboxylate:NAD+oxidoreductase (decarboxylating), encoded by WP_000347633.1.
- 4-Fluorocyclohexadiene-cis,cis-1,2-diol-1-carboxylate + NAD+ <=> 4-Fluorocatechol + CO2 + NADH in the cytosol. 4-fluorocyclohexadiene-cis,cis-1,2-diol-1-carboxylate:NAD+oxidoreductase (decarboxylating), encoded by WP_000347633.1.
- 5-Fluorocyclohexadiene-cis,cis-1,2-diol-1-carboxylate + NAD+ <=> 4-Fluorocatechol + CO2 + NADH in the cytosol. 5-Fluorocyclohexadiene-cis,cis-1,2-diol-1-carboxylate:NAD+oxidoreductase (decarboxylating), encoded by WP_000347633.1.